Path2Models BMID000000140396: Lipopolysaccharide biosynthesis
Organism: Desulfovibrio desulfuricans ND132
17 reactions and 22 genes.
The model assigns no subsystems; reactions are grouped by the KEGG pathway of their KEGG reaction, so a group may be only a fragment of its pathway. Arrows are two-way because the pipeline did not curate directions.

1. D-glycero-beta-D-manno-heptose-7-phosphate aldose-ketose-isomerase (MNXR4759_i), EC 5.3.1.28
   sedoheptulose 7-phosphate(2-) <-> D-glycero-beta-D-manno-heptose 7-phosphate  (intracellular)
   Genes: DND132_3262

2. D-glycero-beta-D-manno-heptose 1,7-bisphosphate 7-phosphohydrolase (MNXR2786_i), EC 3.1.3.82
   D-glycero-beta-D-manno-heptose 1,7-bisphosphate + H2O <-> D-glycero-beta-D-manno-heptose 1-phosphate + phosphate  (intracellular)
   Genes: DND132_3374 or MetaCyc_GH21_3434_MONOMER

3. ATP:D-glycero-beta-D-manno-heptose 1-phosphate adenylyltransferase (MNXR55602_i), EC 2.7.7.70
   H(+) + D-glycero-beta-D-manno-heptose 1-phosphate + ATP <-> diphosphate(3-) + ADP-D-glycero-D-manno-heptose(2-)  (intracellular)
   Genes: MetaCyc_GH21_2309_MONOMER

4. ADP-D-glycero-D-manno-heptose 6-epimerase (MNXR55011_i), EC 5.1.3.20
   ADP-D-glycero-D-manno-heptose(2-) <-> ADP-L-glycero-beta-D-manno-heptose  (intracellular)
   Genes: DND132_1749 or MetaCyc_GH21_1790_MONOMER

5. CTP:3-deoxy-D-manno-octulosonate cytidylyltransferase (MNXR3174_i), EC 2.7.7.38
   H(+) + diphosphate(3-) + CMP-3-deoxy-D-manno-octulosonate <-> CTP(3-) + 3-deoxy-D-manno-octulosonate  (intracellular)
   Genes: DND132_3377 or MetaCyc_GH21_3437_MONOMER

6. 3-Deoxy-D-manno-octulosonate-8-phosphate 8-phosphohydrolase (MNXR3175_i), EC 3.1.3.45
   phosphate + 3-deoxy-D-manno-octulosonate <-> 8-phosphonato-3-deoxy-D-manno-oct-2-ulosonate(3-) + H2O  (intracellular)
   Genes: DND132_0545 or MetaCyc_GH21_561_MONOMER

7. phosphoenolpyruvate:D-arabinose-5-phosphate C-(1-carboxyvinyl)transferase (phosphate-hydrolysing, 2-carboxy-2-oxoethyl-forming) (MNXR3176_i), EC 2.5.1.55, 4.1.2.16
   D-arabinose 5-phosphate + H2O + phosphoenolpyruvate <-> 8-phosphonato-3-deoxy-D-manno-oct-2-ulosonate(3-) + phosphate  (intracellular)
   Genes: DND132_0546 or MetaCyc_GH21_562_MONOMER

8. CMP-3-deoxy-D-manno-oct-2-ulosonate:(KDO)-lipid IVA 3-deoxy-D-manno-oct-2-ulosonate transferase (MNXR3620_i), EC 2.4.99.13
   H(+) + CMP + (KDO)2-lipid IVA <-> (KDO)-lipid IVA + CMP-3-deoxy-D-manno-octulosonate  (intracellular)
   Genes: DND132_3378

9. CMP-3-deoxy-D-manno-oct-2-ulosonate:lipid IVA 3-deoxy-D-manno-oct-2-ulosonate transferase (MNXR3619_i), EC 2.4.99.12
   H(+) + (KDO)-lipid IVA + CMP <-> lipid IVA(4-) + CMP-3-deoxy-D-manno-octulosonate  (intracellular)
   Genes: DND132_3378

10. ATP:2,3,2',3'-tetrakis(3-hydroxytetradecanoyl)-D-glucosaminyl-beta-D-1,6-glucosaminyl-alpha-phosphate 4-O'-phosphotransferase (MNXR5010_i), EC 2.7.1.130
   H(+) + lipid IVA(4-) + ADP <-> lipid A disaccharide + ATP  (intracellular)
   Genes: DND132_1593 or MetaCyc_GH21_1633_MONOMER

11. UDP-2,3-bis(3-hydroxytetradecanoyl)glucosamine:2,3-bis-(3-hydroxytetradecanoyl)-alpha-D-glucosaminyl-1-phosphate 2,3-bis(3-hydroxytetradecanoyl)-glucosaminyltransferase (MNXR55674_i), EC 2.4.1.182
   H(+) + lipid A disaccharide + UDP <-> UDP-2,3-bis(3-hydroxytetradecanoyl)-D-glucosamine(2-) + lipid X(2-)  (intracellular)
   Genes: DND132_3280 or MetaCyc_GH21_1292_MONOMER or MetaCyc_GH21_3340_MONOMER

12. UDP-2,3-bis[(3R)-3-hydroxymyristoyl]-alpha-D-glucosamine 2,3-bis[(3R)-3-hydroxymyristoyl]-beta-D-glucosaminyl 1-phosphate phosphohydrolase (MNXR5314_i), EC 3.6.1.54
   2 H(+) + lipid X(2-) + UMP(2-) <-> UDP-2,3-bis(3-hydroxytetradecanoyl)-D-glucosamine(2-) + H2O  (intracellular)

13. (3R)-3-hydroxymyristoyl-[acyl-carrier protein]:UDP-3-O-[(3R)-3-hydroxymyristoyl]-alpha-D-glucosamine N-acetyltransferase (MNXR36061_i), EC 2.3.1.191
   UDP-2,3-bis(3-hydroxytetradecanoyl)-D-glucosamine(2-) + holo-[acyl-carrier protein] <-> (3R)-3-Hydroxytetradecanoyl-[acyl-carrier protein] + UDP-3-O-[(3R)-3-hydroxytetradecanoyl]-D-glucosamine(1-)  (intracellular)
   Genes: DND132_0625

14. (R)-3-Hydroxytetradecanoly-[acyl-carrier-protein]:UDP-N-acetyl-glucosamine 3-O-(3-hydroxytetradecanoyl)transferase (MNXR36064_i), EC 2.3.1.129
   UDP-3-O-[(3R)-3-hydroxytetradecanoyl]-N-acetyl-alpha-D-glucosamine + holo-[acyl-carrier protein] <-> (3R)-3-Hydroxytetradecanoyl-[acyl-carrier protein] + UDP-N-acetyl-alpha-D-glucosamine(2-)  (intracellular)
   Genes: DND132_0623

15. UDP-3-O-[(3R)-3-hydroxymyristoyl]-N-acetylglucosamine amidohydrolase (MNXR56025_i), EC 3.5.1.108
   H2O + UDP-3-O-[(3R)-3-hydroxytetradecanoyl]-N-acetyl-alpha-D-glucosamine <-> UDP-3-O-[(3R)-3-hydroxytetradecanoyl]-D-glucosamine(1-) + acetate  (intracellular)
   Genes: DND132_0669 or MetaCyc_GH21_688_MONOMER

16. D-glycero-alpha-D-manno-heptose 1,7-bisphosphate 7-phosphohydrolase (MNXR9056_i), EC 3.1.3.83
   H2O + D-glycero-alpha-D-manno-heptose 1,7-bisphosphate <-> D-glycero-alpha-D-manno-heptose 1-phosphate + phosphate  (intracellular)
   Genes: DND132_3374

17. D-glycero-alpha-D-manno-heptose 7-phosphate aldose-ketose-isomerase (MNXR19003_i), EC 5.3.1.28
   sedoheptulose 7-phosphate(2-) <-> D-glycero-alpha-D-manno-heptose 7-phosphate  (intracellular)
   Genes: DND132_3262